1450520.3 (emmamglass/ProbioticsAndWomensHealth): Lysine biosynthesis
Organism: Corynebacterium diphtheriae bv. mitis str. ISS 3319
11 reactions and 23 genes.
The model file names no subsystems; reactions are grouped by the subsystem or pathway that their identifiers have in BiGG, VMH, KEGG or MetaCyc, so a group may be only a fragment of its pathway.
Gene identifiers with a prefix, such as ssob:DK181_02715, appear to be sequence matches in KEGG and can belong to other species.

reaction | equation | compartment | EC | gene rule | PMID
N-Succinyl-LL-2,6-diaminoheptanedioate amidohydrolase | N-Succinyl-L-2,6-diaminopimelate + H2O <-> Succinate + LL-2,6-Diaminopimelate | cytosol | 3.5.1.18 | ssob:DK181_02715 or acia:SE86_04935 or cds:CDC7B_0895 | -
DAPE | LL-2,6-Diaminopimelate <-> meso-2,6-Diaminopimelate | cytosol | 5.1.1.7 | cdz:CD31A_1460 | -
DAP-decarboxylase | meso-2,6-Diaminopimelate + H+ -> L-Lysine + CO2 | cytosol | 4.1.1.20 | cds:CDC7B_0954 | -
N6-(L-1,3-Dicarboxypropyl)-L-Lysine:Nad+ Oxidoreductase (L-Lysine-Forming) | Saccharopine + H2O + NAD <-> NADH + 2-Oxoglutarate + L-Lysine + H+ | cytosol | 1.5.1.7 | brw:GOP56_10735 | -
N-Succinyl-L-2,6-Diaminoheptanedioate:2-Oxoglutarate Amino-Transferase | 2-Oxoglutarate + N-Succinyl-L-2,6-diaminopimelate <-> N-Succinyl-L-2-amino-6-oxopimelate + L-Glutamate | cytosol | 2.6.1.17 | cdh:CDB402_1057 or cde:CDHC02_0706 or cds:CDC7B_0712 or crd:CRES_0728 | -
2-Aminoadipic Aminotransferase | L-2-Aminoadipate + 2-Oxoglutarate <-> 2-Oxoadipate + L-Glutamate | cytosol | 2.6.1.39 | boa:Bovatus_02363 or pft:JBW_04222 or cfm:BJL90_18620 | -
Succinyl-Coa:2,3,4,5-Tetrahydropyridine-2,6-Dicarboxylate N-Succinyltransferase | tetrahydrodipicolinate + H2O + Succinyl-CoA <-> N-Succinyl-L-2-amino-6-oxopimelate + CoA | cytosol | 2.3.1.117 | cdz:CD31A_0987 or cds:CDC7B_0892 | -
Udp-N-Acetylmuramoyl-L-Alanyl-D-Glutamate:(L)-Meso-2,6-Diaminoheptanedioate Gamma-Ligase (Adp-Forming) | UDP-N-acetylmuramoyl-L-alanyl-D-glutamate + ATP + meso-2,6-Diaminopimelate -> UDP-N-acetylmuramoyl-L-alanyl-D-gamma-glutamyl-meso-2-6-diaminopimelate + ADP + Phosphate + H+ | cytosol | 6.3.2.13 | cdip:ERS451417_01625 or smur:BWP33_05770 | -
UDP-N-acetylmuramoyl-L-alanyl-D-glutamyl-meso-2,6-diaminopimeloyl-D-alanyl-D-alanine synthetase | Ala-Ala + ATP + UDP-N-acetylmuramoyl-L-alanyl-D-gamma-glutamyl-meso-2-6-diaminopimelate <-> UDP-N-acetylmuramoyl-L-alanyl-D-glutamyl-6-carboxy-L-lysyl-D-alanyl- D-alanine + ADP + Phosphate + H+ | cytosol | 6.3.2.10, 6.3.2.15 | cds:CDC7B_1599 or net:Neut_0908 or halk:CUU95_12670 or hmo:HM1_1592 or slac:SKTS_14590 | -
(S)-2,3,4,5-tetrahydropyridine-2,6-dicarboxylate:NAD(P)+ oxidoreductase | NAD + tetrahydrodipicolinate <-> Dihydrodipicolinate + NADH + H+ | cytosol | 1.3.1.26 | cds:CDC7B_1469 | -
(S)-2,3,4,5-tetrahydropyridine-2,6-dicarboxylate:NAD(P)+ oxidoreductase | NADP + tetrahydrodipicolinate <-> NADPH + H+ + Dihydrodipicolinate | cytosol | 1.3.1.26 | cds:CDC7B_1469 | -